filtered-Reactions.tbl (DriesClose/Validation-PaRMMoSaHN): L-ornithine biosynthesis I
Organism: an organism or community that the file does not name
4 reactions and 4 genes.

- 2-Oxoglutarate + N-Acetylornithine <-> L-Glutamate + 2-Acetamido-5-oxopentanoate in the cytosol. N2-Acetyl-L-ornithine:2-oxoglutarate aminotransferase (EC 2.6.1.11, 2.6.1.69), encoded by OCPOBL_27425.
- L-Glutamate + Acetyl-CoA -> H+ + CoA + N-Acetyl-L-glutamate in the cytosol. Acetyl-CoA:L-glutamate N-acetyltransferase (EC 2.3.1.1), encoded by OCPOBL_27415.
- ATP + N-Acetyl-L-glutamate <-> ADP + n-acetylglutamyl-phosphate in the cytosol. ATP:N-acetyl-L-glutamate 5-phosphotransferase (EC 2.7.2.8), encoded by OCPOBL_27420.
- Phosphate + NADP + 2-Acetamido-5-oxopentanoate <-> H+ + NADPH + n-acetylglutamyl-phosphate in the cytosol. N-acetyl-L-glutamate-5-semialdehyde:NADP+ 5-oxidoreductase (phosphrylating) (EC 1.2.1.38), encoded by OCPOBL_27410.

Genes: OCPOBL_27415, OCPOBL_27425, OCPOBL_27420, OCPOBL_27410